iLB1025_tmp (combogenomics/SyntheticMicrobialLoop): Anaplerotic Reactions
Organism: an organism or community that the file does not name
5 reactions and 5 genes.
The model file names no subsystems; reactions are grouped by the subsystem or pathway that their identifiers have in BiGG, VMH, KEGG or MetaCyc, so a group may be only a fragment of its pathway.

1. Malate:NAD+ oxidoreductase (decarboxylating) (ME1_m), EC 1.1.1.38, 1.1.1.39
   L-Malate + NAD+ -> CO2 + NADH + Pyruvate  (mitochondrion)
   Genes: 301347

2. malate synthase, glyoxysomal (MALS_x), EC 2.3.3.9
   Acetyl-CoA + Glyoxylate + H2O -> CoA + H+ + L-Malate  (peroxisome)
   Genes: 311995

3. Malate:NADP oxidoreductase (decarboxylating) (ME2_m), EC 1.1.1.40
   L-Malate + NADP+ -> CO2 + NADPH + Pyruvate  (mitochondrion)
   Genes: 308042

4. Inorganic diphosphatase (PPA_x), EC 3.6.1.1
   H2O + Diphosphate -> H+ + 2 Phosphate  (peroxisome)
   Genes: 306031

5. Inorganic triphosphatase (PPA2_c), EC 3.6.1.25
   H2O + Triphosphate -> H+ + Phosphate + Diphosphate  (cytoplasm)
   Genes: 309799

Genes: 301347, 311995, 308042, 306031, 309799